KBase model GCF_001042675.1: Glycine, serine and threonine metabolism
Organism: Parascardovia denticolens DSM 10105 = JCM 12538
11 reactions and 4 genes.
The model file names no subsystems; reactions are grouped by the subsystem or pathway that their identifiers have in BiGG, VMH, KEGG or MetaCyc, so a group may be only a fragment of its pathway.

1. L-serine ammonia-lyase, EC 4.2.1.13, 4.3.1.17, 4.3.1.19
   L-Serine <-> NH3 + Pyruvate  (cytosol)
   Genes: PSDT_RS00345

2. ATP:(R)-glycerate 3-phosphotransferase, EC 2.7.1.31
   ATP + Glycerate <-> ADP + H+ + 3-Phosphoglycerate  (cytosol)
   Genes: PSDT_RS07250

3. 3-Phospho-D-glycerate:NAD+ 2-oxidoreductase, EC 1.1.1.95
   NAD + 3-Phosphoglycerate <-> NADH + H+ + 3-Phosphonooxypyruvate  (cytosol)
   Genes: PSDT_RS03130

4. S-aminomethyldihydrolipoylprotein:(6S)-tetrahydrofolate aminomethyltransferase (ammonia-forming), EC 2.1.2.10
   Tetrahydrofolate + S-Aminomethyldihydrolipoylprotein -> NH3 + 5-10-Methylenetetrahydrofolate + Dihydrolipolprotein  (cytosol)
   Genes: PSDT_RS01795

5. dihydrolipoylprotein:NAD+ oxidoreductase, EC 1.8.1.4
   NAD + Dihydrolipolprotein <-> NADH + H+ + Lipoylprotein  (cytosol)
   Genes: PSDT_RS01795 or PSDT_RS01795

6. ATP:L-aspartate 4-phosphotransferase, EC 2.7.2.4
   ATP + L-Aspartate -> ADP + 4-Phospho-L-aspartate  (cytosol)

7. L-Aspartate-4-semialdehyde:NADP+ oxidoreductase (phosphorylating), EC 1.2.1.11
   NADPH + H+ + 4-Phospho-L-aspartate -> NADP + Phosphate + L-Aspartate4-semialdehyde  (cytosol)

8. L-threonine ammonia-lyase (2-oxobutanoate-forming), EC 4.3.1.19
   L-Threonine -> NH3 + 2-Oxobutyrate  (cytosol)

9. 5,10-Methylenetetrahydrofolate:glycine hydroxymethyltransferase, EC 2.1.2.1
   L-Serine + Tetrahydrofolate -> H2O + Glycine + 5-10-Methylenetetrahydrofolate  (cytosol)

10. Succinyl-CoA:glycine C-succinyl-transferase(decarboxylating), EC 2.3.1.37
   Glycine + H+ + Succinyl-CoA -> CoA + CO2 + 5-Aminolevulinate  (cytosol)

11. L-serine hydro-lyase [adding 1-C-(indol-3-yl)glycerol 3-phosphate; L-tryptophan and glyceraldehyde-3-phosphate-forming], EC 4.2.1.20
   L-Serine + Indoleglycerol phosphate -> H2O + L-Tryptophan + Glyceraldehyde3-phosphate  (cytosol)